Valine, leucine, and isoleucine metabolism in Methanosarcina acetivorans C2A
Subsystem of No description (dengxiao01/model_contorl), a genome-scale metabolic model of Methanosarcina acetivorans C2A. It holds 3 reactions and 4 genes.
The model file names no subsystems; reactions are grouped by the subsystem or pathway that their identifiers have in BiGG, VMH, KEGG or MetaCyc, so a group may be only a fragment of its pathway.

1. mnxr145320, EC 1.1.1.86
   (2R,3R)-2,3-dihydroxy-3-methylpentanoate + NADP(+) <-> H(+) + (S)-2-ethyl-2-hydroxy-3-oxobutanoate + NADPH  (generic compartment 1)
   Genes: ilvC;MA_3790
   Rhea 13493, 13494; MetaNetX MNXR145320

2. mnxr188277, EC 2.3.3.13, 4.1.3.12
   acetyl-CoA + 3-methyl-2-oxobutanoate + H2O <-> H(+) + CoA + (2S)-2-isopropylmalate  (generic compartment 1)
   Genes: leuA;MA_4615
   Rhea 21524, 21525; KEGG R01213; MetaNetX MNXR188277

3. mnxr97358, EC 4.2.1.9
   3-methyl-2-oxobutanoate + H2O <-> (2R)-2,3-dihydroxy-3-methylbutanoate  (generic compartment 1)
   Genes: ilvD1;MA_1802 or ilvD2;MA_3373
   Rhea 20936, 20937; KEGG R01209, R04441; MetaNetX MNXR97358

Genes: ilvC;MA_3790, leuA;MA_4615, ilvD1;MA_1802, ilvD2;MA_3373